Phosphatidylcholine Biosynthesis PC(22:4(7Z,10Z,13Z,16Z)/22:4(7Z,10Z,13Z,16Z)) (SMP0070396, PW071412)

Organism: Mus musculus
Category: Metabolite Pathway / Metabolic

Description
Phosphatidylcholines (PC) are a class of phospholipids that incorporate a phosphocholine headgroup into a diacylglycerol backbone. They are the most abundant phospholipid in eukaryotic cell membranes and has both structural and signalling roles. In eukaryotes, there exist two phosphatidylcholine biosynthesis pathways: the Kennedy pathway and the methylation pathway. The Kennedy pathway begins with the direct phosphorylation of free choline into phosphocholine followed by conversion into CDP-choline and subsequently phosphatidylcholine. It is the major synthesis route in animals. The methylation pathway involves the 3 successive methylations of phosphatidylethanolamine to form phosphatidylcholine. The first reaction of the Kennedy pathway involves the cytosol-localized enzyme choline/ethanolamine kinase catalyzing the conversion of choline into phosphocholine. Second, choline-phosphate cytidylyltransferase, localized to the endoplasmic reticulum membrane, catalyzes the conversion of phosphocholine to CDP-choline. Last, choline/ethanolaminephosphotransferase catalyzes phosphatidylcholine biosynthesis from CDP-choline. It requires either magnesium or manganese ions as cofactors. A parallel Kennedy pathway forms phosphatidylethanolamine from ethanolamine - the only difference being a different enzyme, ethanolamine-phosphate cytidylyltransferase, catalyzing the second step. Phosphatidylethanolamine is also synthesized from phosphatidylserine in the mitochondrial membrane by phosphatidylserine decarboxylase. Phosphatidylethanolamine funnels into the methylation pathway in which phosphatidylethanolamine N-methyltransferase (PEMT) then catalyzes three sequential N-methylation steps to convert phosphatidylethanolamine to phosphatidylcholine. PEMT uses S-adenosyl-L-methionine as a methyl donor.

Steps
1. PS(22:4(7Z,10Z,13Z,16Z)/22:4(7Z,10Z,13Z,16Z)) => PE(22:4(7Z,10Z,13Z,16Z)/22:4(7Z,10Z,13Z,16Z)) + Carbon dioxide; enzyme: Phosphatidylserine decarboxylase proenzyme, mitochondrial (Pisd)
2. Transport: PE(22:4(7Z,10Z,13Z,16Z)/22:4(7Z,10Z,13Z,16Z)) [Endoplasmic Reticulum Membrane] => PE(22:4(7Z,10Z,13Z,16Z)/22:4(7Z,10Z,13Z,16Z)) [Mitochondrial membrane]
3. Transport: PE(22:4(7Z,10Z,13Z,16Z)/22:4(7Z,10Z,13Z,16Z)) [Mitochondrial Inner Membrane] => PE(22:4(7Z,10Z,13Z,16Z)/22:4(7Z,10Z,13Z,16Z)) [Mitochondrial membrane]
4. PE(22:4(7Z,10Z,13Z,16Z)/22:4(7Z,10Z,13Z,16Z)) + S-Adenosylmethionine => S-Adenosylhomocysteine + PE-NMe(22:4(7Z,10Z,13Z,16Z)/22:4(7Z,10Z,13Z,16Z)); enzyme: Phosphatidylethanolamine N-methyltransferase (Pemt)
5. PE-NMe(22:4(7Z,10Z,13Z,16Z)/22:4(7Z,10Z,13Z,16Z)) + S-Adenosylmethionine => S-Adenosylhomocysteine + PE-NMe2(22:4(7Z,10Z,13Z,16Z)/22:4(7Z,10Z,13Z,16Z)); enzyme: Phosphatidylethanolamine N-methyltransferase (Pemt); EC 2.1.1.71
6. S-Adenosylmethionine + PE-NMe2(22:4(7Z,10Z,13Z,16Z)/22:4(7Z,10Z,13Z,16Z)) => S-Adenosylhomocysteine + PC(22:4(7Z,10Z,13Z,16Z)/22:4(7Z,10Z,13Z,16Z)); enzyme: Phosphatidylethanolamine N-methyltransferase (Pemt); EC 2.1.1.71
7. Transport: PC(22:4(7Z,10Z,13Z,16Z)/22:4(7Z,10Z,13Z,16Z)) [Endoplasmic Reticulum Membrane] => PC(22:4(7Z,10Z,13Z,16Z)/22:4(7Z,10Z,13Z,16Z)) [Mitochondrial membrane]
8. Ethanolamine + Adenosine triphosphate => Adenosine diphosphate + Hydrogen Ion + O-Phosphoethanolamine; enzyme: Choline kinase alpha (Chka); EC 2.7.1.82
9. Cytidine triphosphate + O-Phosphoethanolamine => CDP-Ethanolamine + Pyrophosphate; enzyme: Ethanolamine-phosphate cytidylyltransferase (Pcyt2); EC 2.7.7.14
10. CDP-Ethanolamine + DG(22:4(7Z,10Z,13Z,16Z)/22:4(7Z,10Z,13Z,16Z)/0:0) => Cytidine monophosphate + PE(22:4(7Z,10Z,13Z,16Z)/22:4(7Z,10Z,13Z,16Z)); enzyme: Choline/ethanolaminephosphotransferase 1 (Cept1)
11. Choline + Adenosine triphosphate => Adenosine diphosphate + Phosphorylcholine; enzyme: Choline kinase alpha (Chka)
12. Cytidine triphosphate + Phosphorylcholine => CDP-Choline + Pyrophosphate; enzyme: Choline-phosphate cytidylyltransferase A (Pcyt1a); EC 2.7.7.15
13. CDP-Choline + DG(22:4(7Z,10Z,13Z,16Z)/22:4(7Z,10Z,13Z,16Z)/0:0) => Cytidine monophosphate + Hydrogen Ion + PC(22:4(7Z,10Z,13Z,16Z)/22:4(7Z,10Z,13Z,16Z)); enzyme: Choline/ethanolaminephosphotransferase 1 (Cept1)

Proteins
Choline-phosphate cytidylyltransferase A (Pcyt1a, P49586); Ethanolamine-phosphate cytidylyltransferase (Pcyt2, Q922E4); Choline kinase alpha (Chka, O54804); Choline/ethanolaminephosphotransferase 1 (Cept1, Q8BGS7); Phosphatidylethanolamine N-methyltransferase (Pemt, Q61907); Phosphatidylserine decarboxylase proenzyme, mitochondrial (Pisd, Q8BSF4)

Metabolites
Adenosine diphosphate; Adenosine triphosphate; CDP-Choline; CDP-Ethanolamine; Carbon dioxide; Choline; Cytidine monophosphate; Cytidine triphosphate; DG(22:4(7Z,10Z,13Z,16Z)/22:4(7Z,10Z,13Z,16Z)/0:0); Ethanolamine; Hydrogen Ion; O-Phosphoethanolamine; PC(22:4(7Z,10Z,13Z,16Z)/22:4(7Z,10Z,13Z,16Z)); PE(22:4(7Z,10Z,13Z,16Z)/22:4(7Z,10Z,13Z,16Z)); PE-NMe(22:4(7Z,10Z,13Z,16Z)/22:4(7Z,10Z,13Z,16Z)); PE-NMe2(22:4(7Z,10Z,13Z,16Z)/22:4(7Z,10Z,13Z,16Z)); PS(22:4(7Z,10Z,13Z,16Z)/22:4(7Z,10Z,13Z,16Z)); Phosphorylcholine; Pyrophosphate; S-Adenosylhomocysteine; S-Adenosylmethionine

References
PMID 15489334, PMID 21183079, PMID 19468303, PMID 15161093, PMID 12693553